EMBL GEMs Lactobacillus acidophilus NCFM: Anaplerotic Reactions
Organism: Lactobacillus acidophilus NCFM
3 reactions and 3 genes.
The model file names no subsystems; reactions are grouped by the subsystem or pathway that their identifiers have in BiGG, VMH, KEGG or MetaCyc, so a group may be only a fragment of its pathway.

1. Malic enzyme (NAD), EC 1.1.1.39
   L-Malate + NAD+ -> CO2 + NADH + Pyruvate  (cytosol)
   Genes: YP_193951.1

2. Inorganic diphosphatase, EC 3.6.1.1
   H2O + Diphosphate -> H+ + 2 Phosphate  (cytosol)
   Genes: YP_194000.1

3. Phosphoenolpyruvate carboxylase, EC 4.1.1.31
   CO2 + H2O + Phosphoenolpyruvate -> H+ + Oxaloacetate + Phosphate  (cytosol)
   Genes: YP_193967.1

Genes: YP_193951.1, YP_194000.1, YP_193967.1